One subsystem of Path2Models BMID000000141276, a genome-scale metabolic model of Pyrococcus furiosus (strain ATCC 43587 / DSM 3638 / JCM 8422 / Vc1): 1 reaction and 2 genes.
The model assigns no subsystems; reactions are grouped by the KEGG pathway of their KEGG reaction, so a group may be only a fragment of its pathway. Arrows are two-way because the pipeline did not curate directions.

reaction | equation | compartment | EC | gene rule | PMID
sedoheptulose-7-phosphate:D-glyceraldehyde-3-phosphate glycolaldehydetransferase | sedoheptulose 7-phosphate(2-) + 1-deoxy-1-imino-D-erythrose 4-phosphate <=> 3-amino-3-deoxy-D-fructose 6-phosphate + D-ribose 5-phosphate | intracellular | 2.2.1.-, 2.2.1.1 | PF_RS08525 [PF1688] or PF_RS08530 [PF1689] | -

Genes: PF_RS08525, PF_RS08530

Subsystem: Biosynthesis of ansamycins